# Cardiolipin Biosynthesis CL(12:0/17:0/21:0/25:0) (SMP0190959)

Organism: Homo sapiens
Category: Metabolite Pathway / Metabolic

## Summary
Cardiolipin (CL) is an important component of the inner mitochondrial membrane where it constitutes about 20% of the total lipid composition. It is essential for the optimal function of numerous enzymes that are involved in mitochondrial energy metabolism (Wikipedia). Cardiolipin biosynthesis occurs mainly in the mitochondria, but there also exists an alternative synthesis route for CDP-diacylglycerol that takes place in the endoplasmic reticulum. This second route may supplement this pathway. All membrane-localized enzymes are coloured dark green in the image. First, dihydroxyacetone phosphate (or glycerone phosphate) from glycolysis is used by the cytosolic enzyme glycerol-3-phosphate dehydrogenase [NAD(+)] to synthesize sn-glycerol 3-phosphate. Second, the mitochondrial outer membrane enzyme glycerol-3-phosphate acyltransferase esterifies an acyl-group to the sn-1 position of sn-glycerol 3-phosphate to form 1-acyl-sn-glycerol 3-phosphate (lysophosphatidic acid or LPA). Third, the enzyme 1-acyl-sn-glycerol-3-phosphate acyltransferase converts LPA into phosphatidic acid (PA or 1,2-diacyl-sn-glycerol 3-phosphate) by esterifying an acyl-group to the sn-2 position of the glycerol backbone. PA is then transferred to the inner mitochondrial membrane to continue cardiolipin synthesis. Fourth, magnesium-dependent phosphatidate cytidylyltransferase catalyzes the conversion of PA into CDP-diacylglycerol. Fifth, CDP-diacylglycerol--glycerol-3-phosphate 3-phosphatidyltransferase synthesizes phosphatidylglycerophosphate (PGP). Sixth, phosphatidylglycerophosphatase and protein-tyrosine phosphatase dephosphorylates PGP to form phosphatidylglycerol (PG). Last, cardiolipin synthase catalyzes the synthesis of cardiolipin by transferring a phosphatidyl group from a second CDP-diacylglycerol to PG. It requires a divalent metal cation cofactor.

## References
PMID 16678169, PMID 21173190, PMID 22409430, PMID 16460752, PMID 24549054, PMID 7772607, PMID 14702039, PMID 17974005